A KEGG organism pathway
Organism: Cyanobacterium sp. IPPAS B-1200 (Prokaryotes > Bacteria > Cyanobacteriota > Cyanobacterium)
Derived from the reference map by orthology, which does not show that the pathway is active here.
Only part of this genome's gene assignments is listed here.

## Reactions
- 3-Methyl-2-oxobutanoic acid => 2-Dehydropantoate. 5,10-Methylenetetrahydrofolate + 3-Methyl-2-oxobutanoic acid + H2O <=> Tetrahydrofolate + 2-Dehydropantoate (R01226, EC 2.1.2.11). Catalysed by 3-methyl-2-oxobutanoate hydroxymethyltransferase: panB (A5482_006390).
- Pantetheine 4'-phosphate <=> Dephospho-CoA. ATP + Pantetheine 4'-phosphate <=> Diphosphate + Dephospho-CoA (R03035, EC 2.7.7.3). Catalysed by pantetheine-phosphate adenylyltransferase: coaD (A5482_006900).
- L-Aspartate => beta-Alanine. L-Aspartate <=> beta-Alanine + CO2 (R00489, EC 4.1.1.11). Catalysed by aspartate 1-decarboxylase: panD (A5482_007405).
- Dephospho-CoA => CoA. ATP + Dephospho-CoA <=> ADP + CoA (R00130, EC 2.7.1.24). Catalysed by dephospho-CoA kinase: coaE (A5482_012280).
- Pyruvate => (S)-2-Acetolactate. (S)-2-Acetolactate + CO2 <=> 2 Pyruvate (R00226, EC 2.2.1.6). Catalysed by acetolactate synthase I/III small subunit: ilvN (A5482_013655).
- (S)-2-Acetolactate => (R)-2,3-Dihydroxy-3-methylbutanoate. (R)-2,3-Dihydroxy-3-methylbutanoate + NADP+ <=> (S)-2-Acetolactate + NADPH + H+ (R04439, EC 1.1.1.86). Catalysed by ketol-acid reductoisomerase: ilvC (A5482_004090).
- (R)-2,3-Dihydroxy-3-methylbutanoate => 3-Methyl-2-oxobutanoic acid. (R)-2,3-Dihydroxy-3-methylbutanoate <=> 3-Methyl-2-oxobutanoic acid + H2O (R04441, EC 4.2.1.9). Catalysed by dihydroxy-acid dehydratase: ilvD (A5482_002215).

The pathway described above: Pantothenate and CoA biosynthesis - Cyanobacterium sp. IPPAS B-1200
KEGG pathway cyr00770
Class: Metabolism > Metabolism of cofactors and vitamins

## Modules complete in this genome
- Valine/isoleucine biosynthesis, pyruvate => valine / 2-oxobutanoate => isoleucine (M00019)
- Coenzyme A biosynthesis, pantothenate => CoA (M00120)
